AGORA2 Escherichia coli NCCP15657: Folate metabolism
Organism: Escherichia coli NCCP15657
29 reactions and 33 genes.

- chorismate + L-glutamine => 4-amino-4-deoxychorismate + L-glutamate in the cytosol. 4-amino-4-deoxychorismate synthase (EC 2.6.1.85), encoded by 1169863.3.1081_22.peg or 1169863.3.1667_21.peg.
- 4-amino-4-deoxychorismate => 4-Aminobenzoate + proton + Pyruvate in the cytosol. 4-aminobenzoate synthase (EC 4.1.3.38), encoded by 1169863.3.3276.peg.
- 2-Amino-4-hydroxy-6-hydroxymethyl-7,8-dihydropteridine + 4-Aminobenzoate => Dihydropteroate + Water in the cytosol. dihydropteroate synthase (EC 2.5.1.15), encoded by (WAK_RS0114880 or WP_000764731.1) or WP_000445231.1.
- ATP + Dihydropteroate + L-glutamate => ADP + 7,8-Dihydrofolate + proton + hydrogenphosphate in the cytosol. dihydrofolate synthase (EC 6.3.2.12), encoded by 1169863.3.2123_11_19.peg.
- 7,8-Dihydrofolate + Nicotinamide adenine dinucleotide phosphate <=> Folate + Nicotinamide adenine dinucleotide phosphate - reduced in the cytosol. dihydrofolate reductase (EC 1.5.1.3), encoded by WAK_RS0124610 or (WAK_RS0102605 or WP_000624375.1).
- 7,8-Dihydrofolate + proton + Nicotinamide adenine dinucleotide phosphate - reduced <=> Nicotinamide adenine dinucleotide phosphate + 5,6,7,8-Tetrahydrofolate in the cytosol. Dihydrofolate Reductase (EC 1.5.1.3), encoded by 1169863.3.533_12.peg.
- 5-formyltetrahydrofolate(2-) + L-glutamate <=> proton + N-Formyl-L-glutamate + 5,6,7,8-Tetrahydrofolate in the cytosol. 5-Formyltetrahydrofolate:L-glutamate N-formiminotransferase, encoded by WP_000004451.1 or WAK_RS0108085.
- ATP + L-glutamate + 5,6,7,8-Tetrahydrofolate => ADP + proton + hydrogenphosphate + Tetrahydrofolyl-[Glu](2) in the cytosol. TetrahydrofolateL-glutamate gamma-ligase (ADP-forming) (EC 6.3.2.17), encoded by 1169863.3.2123_11_19.peg.
- 5-Formiminotetrahydrofolate + L-glutamate <=> N-Formimidoyl-L-glutamate + proton + 5,6,7,8-Tetrahydrofolate in the cytosol. Glutamate formiminotransferase (EC 2.1.2.5) @ Glutamate formyltransferase, encoded by WAK_RS0108085 or WP_000004451.1.
- Glycine + Nicotinamide adenine dinucleotide + 5,6,7,8-Tetrahydrofolate => Carbon dioxide + 5,10-Methylenetetrahydrofolate + Nicotinamide adenine dinucleotide - reduced + Ammonium in the cytosol. Glycine Cleavage System (EC 2.1.2.10), encoded by WP_000173474.1 or WP_001028614.1 or WAK_RS0111465.
- 5-Methyltetrahydrofolate + Nicotinamide adenine dinucleotide phosphate <=> 2 proton + 5,10-Methylenetetrahydrofolate + Nicotinamide adenine dinucleotide phosphate - reduced in the cytosol. methylenetetrahydrofolate reductase NADPH2 (EC 1.5.1.20), encoded by WP_000007523.1 or WAK_RS0106235.
- 5,10-Methylenetetrahydrofolate + Nicotinamide adenine dinucleotide phosphate <=> 5,10-Methenyltetrahydrofolate + Nicotinamide adenine dinucleotide phosphate - reduced in the cytosol. Methylenetetrahydrofolate Dehydrogenase (NADP) (EC 1.5.1.5), encoded by WAK_RS0119235 and WAK_RS0119235.
- 5-formyltetrahydrofolate(2-) + proton <=> Water + 5,10-Methenyltetrahydrofolate in the cytosol. aminomethyltransferase, encoded by WP_001028614.1 or WP_000173474.1 or WAK_RS0111465.
- Water + 5,10-Methenyltetrahydrofolate <=> 10-Formyltetrahydrofolate + proton in the cytosol. Methenyltetrahydrofolate Cyclohydrolase (EC 3.5.4.9), encoded by WAK_RS0119235 and WAK_RS0119235.
- 10-Formyltetrahydrofolate + ATP + 4 L-glutamate => 10-formyltetrahydrofolate-[Glu](5) + ADP + 3 Water + proton + hydrogenphosphate in the cytosol. Folylpolyglutamate Synthetase (10Fthf) (EC 6.3.2.17), encoded by WAK_RS0110575 and WAK_RS0110575.
- 10-Formyltetrahydrofolate + Water => Formate + proton + 5,6,7,8-Tetrahydrofolate in the cytosol. formyltetrahydrofolate deformylase (EC 3.5.1.10), encoded by WP_000555849.1 or WAK_RS0116890.
- N2-Formyl-N1-(5-phospho-D-ribosyl)glycinamide + 2 proton + 5,6,7,8-Tetrahydrofolate <=> N1-(5-Phospho-D-ribosyl)glycinamide + Water + 5,10-Methenyltetrahydrofolate in the cytosol. rxn03005, encoded by WAK_RS0111465 or WP_001028614.1 or WP_000173474.1.
- 2-Amino-4-hydroxy-6-hydroxymethyl-7,8-dihydropteridine diphosphate + 4-Aminobenzoate => Dihydropteroate + Diphosphate in the cytosol. dihydropteroate synthase (EC 2.5.1.15), encoded by 1169863.3.2990.peg.
- 7,8-dihydroneopterin 3-triphosphate(4-) + 3 Water => Dihydroneopterin + 2 proton + 3 hydrogenphosphate in the cytosol. alkaline phosphatase (Dihydroneopterin) (EC 3.1.3.1), encoded by WP_001351506.1 or WAK_RS0118505.
- Dihydroneopterin => 2-Amino-4-hydroxy-6-hydroxymethyl-7,8-dihydropteridine + glycolaldehyde in the cytosol. dihydroneopterin aldolase (EC 4.1.2.25), encoded by 1169863.3.2867_7.peg.
- 2-Amino-4-hydroxy-6-hydroxymethyl-7,8-dihydropteridine + ATP => 2-Amino-4-hydroxy-6-hydroxymethyl-7,8-dihydropteridine diphosphate + AMP + proton in the cytosol. 2-amino-4-hydroxy-6-hydroxymethyldihydropteridine diphosphokinase (EC 2.7.6.3), encoded by 1169863.3.628.peg.
- meso-2,6-Diaminoheptanedioate + Water + Nicotinamide adenine dinucleotide phosphate <=> proton + L-2-Amino-6-oxopimelate + Nicotinamide adenine dinucleotide phosphate - reduced + Ammonium in the cytosol. Meso-diaminopimelate D-dehydrogenase (EC 1.4.1.16), encoded by 1169863.3.2625.peg.
- 7,8-dihydroneopterin 3-triphosphate(4-) + Water => Dihydroneopterin monophosphate + proton + Diphosphate in the cytosol. Dihydroneopterin triphosphate pyrophosphatase (EC 3.6.1.-), no gene assigned.
- Dihydroneopterin monophosphate + Water => Dihydroneopterin + hydrogenphosphate in the cytosol. Dihydroneopterin monophosphate dephosphorylase (EC 3.6.1.-), no gene assigned.
- 5-formyltetrahydrofolate(2-) + ATP => ADP + 5,10-Methenyltetrahydrofolate + hydrogenphosphate in the cytosol. 5-Formethyltetrahydrofolate Cyclo-Ligase (EC 6.3.3.2), encoded by WAK_RS0113485 or WP_000192748.1.
- GTP + Water => Formamidopyrimidine nucleoside triphosphate in the cytosol. GTP 7, 8-8, 9-Dihydrolase (EC 3.5.4.16), encoded by WAK_RS0109820 or (WAK_RS0107045 or WP_024184425.1).
- Formamidopyrimidine nucleoside triphosphate + Water => 2,5-Diaminopyrimidine nucleoside triphosphate + Formate + proton in the cytosol. Formamidopyrimidine Nucleoside Triphosphate 7, 8-8, 9-Dihydrolase (EC 3.5.4.16), encoded by WAK_RS0109820 or (WAK_RS0107045 or WP_024184425.1).
- 2,5-Diaminopyrimidine nucleoside triphosphate => 2,5-Diamino-6-(5-triphosphoryl-3,4-trihydroxy-2-oxopentyl)- amino-4-oxopyrimidine in the cytosol. GTP 7, 8-8, 9-Dihydrolase (EC 3.5.4.16), encoded by WAK_RS0109820 or (WAK_RS0107045 or WP_024184425.1).
- 7,8-dihydroneopterin 3-triphosphate(4-) + Water => 2,5-Diamino-6-(5-triphosphoryl-3,4-trihydroxy-2-oxopentyl)- amino-4-oxopyrimidine in the cytosol. 2-Amino-4-Hydroxy-6- (Erythro-1, 2, 3-Trihydroxypropyl) Dihydropteridine Triphosphate 7, 8-8, 9-Dihydrolase (EC 3.5.4.16), encoded by WAK_RS0109820 or (WAK_RS0107045 or WP_024184425.1).

Genes: WP_000004451.1, WAK_RS0108085, 1169863.3.3276.peg, 1169863.3.1081_22.peg, 1169863.3.1667_21.peg, WP_001351506.1, WAK_RS0118505, 1169863.3.2625.peg, WAK_RS0124610, WAK_RS0102605, WP_000624375.1, 1169863.3.533_12.peg, 1169863.3.2123_11_19.peg, 1169863.3.2867_7.peg, WAK_RS0114880, WP_000764731.1, WP_000445231.1, 1169863.3.2990.peg, WP_001028614.1, WP_000173474.1, WAK_RS0111465, WAK_RS0110575, WAK_RS0113485, WP_000192748.1, WP_000555849.1, WAK_RS0116890, 1169863.3.628.peg, WP_000007523.1, WAK_RS0106235, WAK_RS0119235, WAK_RS0109820, WAK_RS0107045, WP_024184425.1